Starch and sucrose metabolism in an organism or community that the file does not name
Subsystem of P1_C12 (Mvgnu/glyclact), a genome-scale metabolic model of an organism or community that the file does not name. It holds 11 reactions and 7 genes.
The model file names no subsystems; reactions are grouped by the subsystem or pathway that their identifiers have in BiGG, VMH, KEGG or MetaCyc, so a group may be only a fragment of its pathway.

1. 6PHBG_2
   Cellobiose 6 phosphate C12H21O14P + H2O => D-Glucose 6-phosphate + D-Glucose + 2 H+  (cytosol)
   Genes: FDLLJNEI_03699

2. Beta-fructofuranosidase (FFSD1r)
   H2O + Alpha,alpha'-Trehalose 6-phosphate <=> D-Fructose + D-Glucose 6-phosphate  (cytosol)
   Genes: FDLLJNEI_02570

3. Maltose 6  phosphate glucosidase (MAL6PG), EC 3.2.1.122
   H2O + Maltose 6'-phosphate <=> D-Glucose 6-phosphate + D-Glucose  (cytosol)
   Genes: FDLLJNEI_03925

4. Beta-glucoside kinase (BGLK)
   ATP + Cellobiose + H2O => ADP + D-Glucose 6-phosphate + D-Glucose + H+  (cytosol)

5. RXN-12960 (MAK)
   ATP + Maltose <=> ADP + H+ + Alpha-maltose 1-phosphate  (cytosol)
   Genes: FDLLJNEI_01164

6. Maltosyltransferase  4 units specific (MALTT)
   2 Alpha-maltose 1-phosphate => Glycogen 4 units linear glucan + 2 Phosphate  (cytosol)

7. Glycogen phosphorylase  4 units (GLCP3)
   Glycogen 4 units linear glucan + 4 Phosphate => 4 D-Glucose 1-phosphate  (cytosol)

8. Alpha glucosidase (MALT), EC 3.2.1.20
   H2O + Maltose => 2 D-Glucose  (cytosol)
   Genes: FDLLJNEI_02033

9. Maltose phosphorylase (MPL), EC 2.4.1.8
   Maltose + Phosphate => Beta D Glucose 1 phosphate + D-Glucose  (cytosol)
   Genes: FDLLJNEI_01157

10. PGMT_2
   Beta D Glucose 1 phosphate => D-Glucose 6-phosphate  (cytosol)

11. MNXR86162 (PEPA)
   Maltose + Phosphate => H2O + Maltose 6'-phosphate  (cytosol)
   Genes: FDLLJNEI_02175

Genes: FDLLJNEI_03699, FDLLJNEI_02570, FDLLJNEI_01164, FDLLJNEI_03925, FDLLJNEI_02033, FDLLJNEI_01157, FDLLJNEI_02175